One subsystem of Path2Models BMID000000140655, a genome-scale metabolic model of Synechococcus sp. (strain CC9311): 6 reactions and 6 genes.
The model assigns no subsystems; reactions are grouped by the KEGG pathway of their KEGG reaction, so a group may be only a fragment of its pathway. Arrows are two-way because the pipeline did not curate directions.

1. L-Phenylalanine:2-oxoglutarate aminotransferase, EC 2.6.1.1, 2.6.1.24, 2.6.1.42, 2.6.1.5, 2.6.1.57, 2.6.1.58, 2.6.1.60, 2.6.1.7, 2.6.1.9
   2-oxoglutarate + L-phenylalanine <-> keto-phenylpyruvate + L-glutamate  (intracellular)
   Genes: sync_2666 or sync_1671 or MetaCyc_GIVP_1671_MONOMER

2. L-phenylalanine:NAD+ oxidoreductase (deaminating), EC 1.4.1.20, 1.4.1.9
   H2O + NAD(+) + L-phenylalanine <-> H(+) + NADH(2-) + NH4(+) + keto-phenylpyruvate  (intracellular)
   Genes: sync_1671 or sync_2666

3. Phenylethylalcohol:NAD+ oxidoreductase, EC 1.1.1.1, 1.1.1.90
   H(+) + NADH(2-) + phenylacetaldehyde <-> 2-phenylethanol + NAD(+)  (intracellular)
   Genes: MetaCyc_GIVP_822_MONOMER or MetaCyc_GIVP_2670_MONOMER

4. acetaldehyde:NAD+ oxidoreductase (CoA-acetylating), EC 1.2.1.10
   H(+) + NADH(2-) + acetyl-CoA(4-) <-> CoA + acetaldehyde + NAD(+)  (intracellular)
   Genes: MetaCyc_GIVP_2080_MONOMER

5. L-Phenylalanine:oxygen oxidoreductase (deaminating), EC 1.4.3.2
   H2O + dioxygen + L-phenylalanine <-> NH4(+) + keto-phenylpyruvate + hydrogen peroxide  (intracellular)
   Genes: sync_1671 or sync_2666

6. L-phenylalanine:pyruvate aminotransferase, EC 2.6.1.58
   pyruvate + L-phenylalanine <-> keto-phenylpyruvate + L-alanine zwitterion  (intracellular)
   Genes: sync_1671 or sync_2666

Subsystem: Phenylalanine metabolism